One subsystem of KB1 (AGStecher/OMM12-Resource), a genome-scale metabolic model of Enterococcus faecalis: 84 reactions and 15 genes.

1. Butanoate:CoA ligase (AMP-forming), EC 6.2.1.2, 6.2.1.3
   ATP + CoA + Butyrate → PPi + H+ + AMP + Butyryl-CoA  (cytosol)
   Genes: QQR13478_1

2. Palmitate:CoA ligase (AMP-forming), EC 6.2.1.2, 6.2.1.3
   ATP + CoA + Palmitate → PPi + H+ + AMP + Palmitoyl-CoA  (cytosol)
   Genes: QQR13478_1

3. FACOAL140(ISO), EC 6.2.1.2, 6.2.1.3
   ATP + CoA + fa1 → PPi + AMP + fa1coa  (cytosol)
   Genes: QQR13478_1

4. FACOAL150(anteiso), EC 6.2.1.2, 6.2.1.3
   ATP + CoA + fa4 → PPi + AMP + fa4coa  (cytosol)
   Genes: QQR13478_1

5. FACOAL150(ISO), EC 6.2.1.2, 6.2.1.3
   ATP + CoA + fa3 → PPi + AMP + fa3coa  (cytosol)
   Genes: QQR13478_1

6. FACOAL160(ISO), EC 6.2.1.2, 6.2.1.3
   ATP + CoA + fa6 → PPi + AMP + fa6coa  (cytosol)
   Genes: QQR13478_1

7. FACOAL170(anteiso), EC 6.2.1.2, 6.2.1.3
   ATP + CoA + fa12 → PPi + AMP + fa12coa  (cytosol)
   Genes: QQR13478_1

8. FACOAL170(ISO), EC 6.2.1.2, 6.2.1.3
   ATP + CoA + fa11 → PPi + AMP + fa11coa  (cytosol)
   Genes: QQR13478_1

9. Dodecanoyl-[acyl-carrier protein]:malonyl-CoA C-acyltransferase(decarboxylating, oxoacyl- and enoyl-reducing), EC 1.3.1.9
   H+ + NADH + (2E)-Dodecenoyl-[acp] → NAD + Dodecanoyl-ACP  (cytosol)
   Genes: QQR11284_1 or QQR11360_1 or QQR12980_1

10. dodecanoyl-[acyl-carrier-protein]:malonyl-[acyl-carrier-protein] C-acyltransferase (decarboxylating), EC 2.3.1.180
   H+ + Dodecanoyl-ACP + Malonyl-acyl-carrierprotein- → CO2 + 3-oxotetradecanoyl-acp + ACP  (cytosol)
   Genes: QQR11098_1 or QQR11103_1 or QQR11284_1 or QQR11360_1 or QQR12979_1

11. Dodecanoyl-[acyl-carrier-protein] hydrolase, EC 3.1.2.21
   H2O + Dodecanoyl-ACP → H+ + ACP + ddca  (cytosol)
   Genes: QQR11273_1 or QQR11592_1 or QQR11781_1 or QQR11787_1 or QQR12101_1 or QQR12886_1

12. acyl-coenzyme A ligase, EC 6.2.1.2, 6.2.1.3
   ATP + CoA + ddca → PPi + H+ + AMP + Lauroyl-CoA  (cytosol)
   Genes: QQR13478_1

13. (3R)-3-Hydroxybutanoyl-[acyl-carrier-protein] hydro-lyase, EC 4.2.1.59, 4.2.1.58, 4.2.1.60, 4.2.1.61
   (R)-3-Hydroxybutanoyl-[acyl-carrier protein] → H2O + But-2-enoyl-[acyl-carrier protein]  (cytosol)
   Genes: QQR11105_1 or QQR12978_1

14. Butyryl-[acyl-carrier protein]:malonyl-CoA C-acyltransferase(decarboxylating, oxoacyl- and enoyl-reducing), EC 1.3.1.9
   H+ + NADH + But-2-enoyl-[acyl-carrier protein] → NAD + Butyryl-ACP  (cytosol)
   Genes: QQR11284_1 or QQR11360_1 or QQR12980_1

15. butyryl-[acyl-carrier protein]:malonyl-[acyl-carrier-protein] C-acyltransferase (decarboxylating), EC 2.3.1.180
   H+ + Butyryl-ACP + Malonyl-acyl-carrierprotein- → CO2 + 3-Oxohexanoyl-[acp] + ACP  (cytosol)
   Genes: QQR11098_1 or QQR11103_1 or QQR11284_1 or QQR11360_1 or QQR12979_1

16. 3-hydroxyacyl-[acyl-carrier-protein] dehydratase (n-C4:0), EC 4.2.1.59, 4.2.1.58, 4.2.1.60, 4.2.1.61
   (R)-3-Hydroxyacyl-[acyl-carrier protein] ⇌ H2O + But-2-enoyl-[acyl-carrier protein]  (cytosol)
   Genes: QQR11105_1 or QQR12978_1

17. (3R)-3-Hydroxybutanoyl-[acyl-carrier-protein] hydro-lyase, EC 4.2.1.59, 4.2.1.58, 4.2.1.60, 4.2.1.61
   D-3-Hydroxyhexanoyl-[acp] ⇌ H2O + (2E)-Hexenoyl-[acp]  (cytosol)
   Genes: QQR11105_1 or QQR11284_1 or QQR11360_1 or QQR12978_1

18. Hexanoyl-[acyl-carrier protein]:malonyl-CoA C-acyltransferase(decarboxylating, oxoacyl- and enoyl-reducing), EC 1.3.1.9
   H+ + NADH + (2E)-Hexenoyl-[acp] → NAD + Hexanoyl-ACP  (cytosol)
   Genes: QQR11284_1 or QQR11360_1 or QQR12980_1

19. hexanoyl-[acyl-carrier protein]:malonyl-[acyl-carrier-protein] C-acyltransferase (decarboxylating), EC 2.3.1.180
   H+ + Hexanoyl-ACP + Malonyl-acyl-carrierprotein- → CO2 + 3-oxooctanoyl-acp + ACP  (cytosol)
   Genes: QQR11098_1 or QQR11103_1 or QQR11284_1 or QQR11360_1 or QQR12979_1

20. (3R)-3-Hydroxypalmitoyl-[acyl-carrier-protein] hydro-lyase, EC 4.2.1.59, 4.2.1.58, 4.2.1.60, 4.2.1.61
   R-3-hydroxypalmitoyl-acyl-carrierprotein- ⇌ H2O + (2E)-Hexadecenoyl-[acp]  (cytosol)
   Genes: QQR11105_1 or QQR11284_1 or QQR11360_1 or QQR12978_1

21. Hexadecanoyl-[acyl-carrier protein]:malonyl-CoA C-acyltransferase(decarboxylating, oxoacyl- and enoyl-reducing), EC 1.3.1.9
   H+ + NADH + (2E)-Hexadecenoyl-[acp] → NAD + hexadecanoyl-acp  (cytosol)
   Genes: QQR11284_1 or QQR11360_1 or QQR12980_1

22. trans hexadecenoyl-[acp] reductase, EC 1.3.1.9
   H+ + NADH + (2E)-Hexadecenoyl-[acp] → NAD + Palmitoyl-ACP  (cytosol)
   Genes: QQR12980_1

23. 3-oxoacyl-[acyl-carrier-protein] synthase (n-C18:0), EC 2.3.1.179, 2.3.1.41
   H+ + Malonyl-acyl-carrierprotein- + Palmitoyl-ACP → CO2 + ACP + 3-Oxooctadecanoyl-[acyl-carrier protein]  (cytosol)
   Genes: QQR11103_1 or QQR12979_1

24. (3R)-3-Hydroxybutanoyl-[acyl-carrier-protein] hydro-lyase, EC 4.2.1.59, 4.2.1.58, 4.2.1.60, 4.2.1.61
   (R)-3-Hydroxydecanoyl-[acyl-carrier protein] ⇌ H2O + (2E)-Decenoyl-[acp]  (cytosol)
   Genes: QQR11105_1 or QQR11284_1 or QQR11360_1 or QQR12978_1

25. Decanoyl-[acyl-carrier protein]:malonyl-CoA C-acyltransferase(decarboxylating, oxoacyl- and enoyl-reducing), EC 1.3.1.9
   H+ + NADH + (2E)-Decenoyl-[acp] → NAD + Decanoyl-ACP  (cytosol)
   Genes: QQR11284_1 or QQR11360_1 or QQR12980_1

26. Decanoyl-[acyl-carrier protein]:malonyl-[acyl-carrier-protein] C-acyltransferase (decarboxylating), EC 2.3.1.180
   H+ + Decanoyl-ACP + Malonyl-acyl-carrierprotein- → CO2 + 3-oxododecanoyl-acp + ACP  (cytosol)
   Genes: QQR11098_1 or QQR11103_1 or QQR11284_1 or QQR11360_1 or QQR12979_1

27. fatty-acyl-ACP hydrolase, EC 3.1.2.14
   H2O + Decanoyl-ACP → H+ + ACP + Decanoate  (cytosol)

28. fatty-acid--CoA ligase (decanoate), peroxisomal, EC 6.2.1.2, 6.2.1.3
   ATP + CoA + Decanoate → PPi + H+ + AMP + Decanoyl-CoA  (cytosol)
   Genes: QQR13478_1

29. (3R)-3-Hydroxybutanoyl-[acyl-carrier-protein] hydro-lyase, EC 4.2.1.59, 4.2.1.58, 4.2.1.60, 4.2.1.61
   (R)-3-Hydroxyoctanoyl-[acyl-carrier protein] → H2O + (2E)-Octenoyl-[acp]  (cytosol)
   Genes: QQR11105_1 or QQR11284_1 or QQR11360_1 or QQR12978_1

30. Octanoyl-[acyl-carrier protein]:malonyl-CoA C-acyltransferase(decarboxylating, oxoacyl- and enoyl-reducing), EC 1.3.1.9
   H+ + NADH + (2E)-Octenoyl-[acp] → NAD + Octanoyl-ACP  (cytosol)
   Genes: QQR11284_1 or QQR11360_1 or QQR12980_1

31. Octanoyl-[acyl-carrier protein]:malonyl-[acyl-carrier-protein] C-acyltransferase (decarboxylating), EC 2.3.1.180
   H+ + Octanoyl-ACP + Malonyl-acyl-carrierprotein- → CO2 + 3-oxodecanoyl-acp + ACP  (cytosol)
   Genes: QQR11098_1 or QQR11103_1 or QQR11284_1 or QQR11360_1 or QQR12979_1

32. fatty-acyl-ACP hydrolase, EC 3.1.2.14
   H2O + Octanoyl-ACP → H+ + ACP + octanoate  (cytosol)

33. octanoyl-CoA ligase, EC 6.2.1.2, 6.2.1.3
   ATP + CoA + octanoate → PPi + H+ + AMP + Octanoyl-CoA  (cytosol)
   Genes: QQR13478_1

34. (3R)-3-Hydroxypalmitoyl-[acyl-carrier-protein] hydro-lyase, EC 4.2.1.59, 4.2.1.58, 4.2.1.60, 4.2.1.61
   HMA ⇌ H2O + (2E)-Tetradecenoyl-[acp]  (cytosol)
   Genes: QQR11105_1 or QQR11284_1 or QQR11360_1 or QQR12978_1

35. Tetradecanoyl-[acyl-carrier protein]:malonyl-CoA C-acyltransferase(decarboxylating, oxoacyl- and enoyl-reducing), EC 1.3.1.9
   H+ + NADH + (2E)-Tetradecenoyl-[acp] → NAD + Myristoyl-ACP  (cytosol)
   Genes: QQR11284_1 or QQR11360_1 or QQR12980_1

36. Tetradecanoyl-[acyl-carrier protein]:malonyl-[acyl-carrier-protein] C-acyltransferase (decarboxylating), EC 2.3.1.180
   H+ + Myristoyl-ACP + Malonyl-acyl-carrierprotein- → CO2 + 3-oxohexadecanoyl-acp + ACP  (cytosol)
   Genes: QQR11098_1 or QQR11103_1 or QQR11284_1 or QQR11360_1 or QQR12979_1

37. fatty-acyl-ACP hydrolase, EC 3.1.2.14
   H2O + Myristoyl-ACP → H+ + ACP + Myristic acid  (cytosol)

38. acyl-coenzyme A ligase, EC 6.2.1.2, 6.2.1.3
   ATP + CoA + Myristic acid → PPi + H+ + AMP + Myristoyl-CoA  (cytosol)
   Genes: QQR13478_1

39. acyl-[acyl-carrier-protein]:NAD+ oxidoreductase, EC 1.3.1.9
   H+ + NADH + trans-2,3-Dehydroacyl-[acyl-carrier protein] → NAD + Acyl-[acyl-carrier protein]  (cytosol)
   Genes: QQR12980_1

40. (3R)-3-Hydroxypalmitoyl-[acyl-carrier protein] hydro-lyase, EC 4.2.1.59, 4.2.1.58, 4.2.1.60, 4.2.1.61
   R-3-hydroxypalmitoyl-acyl-carrierprotein- ⇌ H2O + 2-Hexadecenoyl-[acyl-carrier protein]  (cytosol)
   Genes: QQR11105_1 or QQR12978_1

41. rxn07579, EC 1.3.1.9
   H+ + NADH + (2E)-Octadecenoyl-[acp] → NAD + Stearoyl-[acyl-carrier protein]  (cytosol)
   Genes: QQR12980_1

42. RXN-9548, EC 3.1.2.14
   H2O + Stearoyl-[acyl-carrier protein] → H+ + ACP + ocdca  (cytosol)

43. acyl-coenzyme A ligase, EC 6.2.1.2, 6.2.1.3
   ATP + CoA + ocdca → PPi + H+ + AMP + strcoa  (cytosol)
   Genes: QQR13478_1

44. 3-hydroxyacyl-[acyl-carrier-protein] dehydratase (n-C12:1), EC 4.2.1.59, 4.2.1.58, 4.2.1.60, 4.2.1.61
   (R)-3-hydroxy-cis-dodec-5-enoyl-[acyl-carrier protein] → H2O + trans-3-cis-5-dodecenoyl-[acyl-carrier protein]  (cytosol)
   Genes: QQR11105_1 or QQR12978_1

45. enoyl-[acyl-carrier-protein] reductase (NADH) (n-C12:1), EC 1.3.1.9
   H+ + NADH + trans-3-cis-5-dodecenoyl-[acyl-carrier protein] ⇌ NAD + cis-dodec-5-enoyl-[acyl-carrier protein]  (cytosol)
   Genes: QQR12980_1

46. 3-oxoacyl-[acyl-carrier-protein] synthase (n-C14:1), EC 2.3.1.179, 2.3.1.41
   H+ + Malonyl-acyl-carrierprotein- + cis-dodec-5-enoyl-[acyl-carrier protein] → CO2 + ACP + 3-oxo-cis-myristol-7-eoyl-[acyl-carrier protein]  (cytosol)
   Genes: QQR11103_1 or QQR12979_1

47. 3-hydroxyacyl-[acyl-carrier-protein] dehydratase (n-C14:1), EC 4.2.1.59, 4.2.1.58, 4.2.1.60, 4.2.1.61
   (R)-3-hydroxy-cis-myristol-7-eoyl-[acyl-carrier protein] → H2O + trans-3-cis-7-myristoleoyl-[acyl-carrier protein]  (cytosol)
   Genes: QQR11105_1 or QQR12978_1

48. enoyl-[acyl-carrier-protein] reductase (NADH) (n-C14:1), EC 1.3.1.9
   H+ + NADH + trans-3-cis-7-myristoleoyl-[acyl-carrier protein] ⇌ NAD + Tetradecenoyl-ACP  (cytosol)
   Genes: QQR12980_1

49. 3-oxoacyl-[acyl-carrier-protein] synthase (n-C16:1), EC 2.3.1.179, 2.3.1.41
   H+ + Malonyl-acyl-carrierprotein- + Tetradecenoyl-ACP → CO2 + ACP + 3-oxo-cis-palm-9-eoyl-[acyl-carrier protein]  (cytosol)
   Genes: QQR11103_1 or QQR12979_1

50. 3-hydroxyacyl-[acyl-carrier-protein] dehydratase (n-C16:1), EC 4.2.1.59, 4.2.1.58, 4.2.1.60, 4.2.1.61
   (R)-3-hydroxy-cis-palm-9-eoyl-[acyl-carrier protein] → H2O + trans-3-cis-9-palmitoleoyl-[acyl-carrier protein]  (cytosol)
   Genes: QQR11105_1 or QQR12978_1

51. enoyl-[acyl-carrier-protein] reductase (NADH) (n-C16:1), EC 1.3.1.9
   H+ + NADH + trans-3-cis-9-palmitoleoyl-[acyl-carrier protein] ⇌ NAD + Hexadecenoyl-ACP  (cytosol)
   Genes: QQR12980_1

52. 3-oxoacyl-[acyl-carrier-protein] synthase (n-C18:1), EC 2.3.1.179, 2.3.1.41
   H+ + Malonyl-acyl-carrierprotein- + Hexadecenoyl-ACP → CO2 + ACP + 3-oxo-cis-vacc-11-enoyl-[acyl-carrier protein]  (cytosol)
   Genes: QQR11103_1 or QQR12979_1

53. 3-hydroxyacyl-[acyl-carrier-protein] dehydratase (n-C18:0), EC 4.2.1.59, 4.2.1.58, 4.2.1.60, 4.2.1.61
   R-3-Hydroxyoctadecanoyl-acyl-carrierprotein- → H2O + trans-octadec-2-enoyl-[acyl-carrier protein]  (cytosol)
   Genes: QQR11105_1 or QQR12978_1

54. 3-hydroxyacyl-[acyl-carrier-protein] dehydratase (n-C18:1), EC 4.2.1.59, 4.2.1.58, 4.2.1.60, 4.2.1.61
   (R)-3-hydroxy-cis-vacc-11-enoyl-[acyl-carrier protein] → H2O + trans-3-cis-11-vacceoyl-[acyl-carrier protein]  (cytosol)
   Genes: QQR11105_1 or QQR12978_1

55. enoyl-[acyl-carrier-protein] reductase (NADH) (n-C18:1), EC 1.3.1.9
   H+ + NADH + trans-3-cis-11-vacceoyl-[acyl-carrier protein] ⇌ NAD + Octadecenoyl-ACP  (cytosol)
   Genes: QQR12980_1

56. 3-oxoacyl-[acyl-carrier-protein] synthase (n-C12:1), EC 2.3.1.179, 2.3.1.41
   H+ + Malonyl-acyl-carrierprotein- + cis-dec-3-enoyl-[acyl-carrier protein] → CO2 + ACP + 3-oxo-cis-dodec-5-enoyl-[acyl-carrier protein]  (cytosol)
   Genes: QQR11103_1 or QQR12979_1

57. fatty-acid-CoA ligase (decanoate transport via vectoral Co-A coupling), EC 6.2.1.2, 6.2.1.3
   ATP [cytosol] + CoA [cytosol] + H+ [extracellular space] + Decanoate [extracellular space] → PPi [cytosol] + 2 H+ [cytosol] + AMP [cytosol] + Decanoyl-CoA [cytosol]
   Genes: QQR13478_1

58. fatty-acid-CoA ligase (dodecanoate transport via vectoral Co-A coupling), EC 6.2.1.2, 6.2.1.3
   ATP [cytosol] + CoA [cytosol] + H+ [extracellular space] + ddca [extracellular space] → PPi [cytosol] + 2 H+ [cytosol] + AMP [cytosol] + Lauroyl-CoA [cytosol]
   Genes: QQR13478_1

59. fatty-acid-CoA ligase (tetradecanoate transport via vectoral Co-A coupling), EC 6.2.1.2, 6.2.1.3
   ATP [cytosol] + CoA [cytosol] + H+ [extracellular space] + Myristic acid [extracellular space] → PPi [cytosol] + 2 H+ [cytosol] + AMP [cytosol] + Myristoyl-CoA [cytosol]
   Genes: QQR13478_1

60. fatty-acid-CoA ligase (tetradecenoate transport via vectoral Co-A coupling), EC 6.2.1.2, 6.2.1.3
   ATP [cytosol] + CoA [cytosol] + H+ [extracellular space] + tetradecenoate [extracellular space] → PPi [cytosol] + H+ [cytosol] + AMP [cytosol] + Tetradecenoyl-CoA [cytosol]
   Genes: QQR13478_1

61. fatty-acid-CoA ligase (hexadecanoate transport via vectoral Co-A coupling), EC 6.2.1.2, 6.2.1.3
   ATP [cytosol] + CoA [cytosol] + H+ [extracellular space] + Palmitate [extracellular space] → PPi [cytosol] + 2 H+ [cytosol] + AMP [cytosol] + Palmitoyl-CoA [cytosol]
   Genes: QQR13478_1

62. fatty-acid-CoA ligase (hexadecenoate transport via vectoral Co-A coupling), EC 6.2.1.2, 6.2.1.3
   ATP [cytosol] + CoA [cytosol] + H+ [extracellular space] + hexadecenoate [extracellular space] → PPi [cytosol] + H+ [cytosol] + AMP [cytosol] + Hexadecenoyl-CoA [cytosol]
   Genes: QQR13478_1

63. fatty-acid-CoA ligase (octadecanoate transport via vectoral Co-A coupling), EC 6.2.1.2, 6.2.1.3
   ATP [cytosol] + CoA [cytosol] + H+ [extracellular space] + ocdca [extracellular space] → PPi [cytosol] + 2 H+ [cytosol] + AMP [cytosol] + strcoa [cytosol]
   Genes: QQR13478_1

64. fatty-acid-CoA ligase (octadecenoate transport via vectoral Co-A coupling), EC 6.2.1.2, 6.2.1.3
   ATP [cytosol] + CoA [cytosol] + H+ [extracellular space] + octadecenoate [extracellular space] → PPi [cytosol] + H+ [cytosol] + AMP [cytosol] + Octadecenoyl-CoA [cytosol]
   Genes: QQR13478_1

65. fatty-acid-CoA ligase (hexanoate transport via vectoral Co-A coupling), EC 6.2.1.2, 6.2.1.3
   ATP [cytosol] + CoA [cytosol] + H+ [extracellular space] + Hexanoate [extracellular space] → PPi [cytosol] + 2 H+ [cytosol] + AMP [cytosol] + Hexanoyl-CoA [cytosol]
   Genes: QQR13478_1

66. fatty-acid-CoA ligase (octanoate transport via vectoral Co-A coupling), EC 6.2.1.2, 6.2.1.3
   ATP [cytosol] + CoA [cytosol] + H+ [extracellular space] + octanoate [extracellular space] → PPi [cytosol] + 2 H+ [cytosol] + AMP [cytosol] + Octanoyl-CoA [cytosol]
   Genes: QQR13478_1

67. fatty-acid--CoA ligase (octadecynoate), EC 6.2.1.2, 6.2.1.3
   ATP + CoA + octadecynoate → PPi + AMP + Octadecynoyl-CoA  (cytosol)
   Genes: QQR13478_1

68. fatty-acyl-ACP hydrolase, EC 3.1.2.14
   H2O + Octadecanoyl-ACP → H+ + ACP + ocdca  (cytosol)

69. fatty-acid--CoA ligase (Iso-C16:1), EC 6.2.1.2, 6.2.1.3
   ATP + CoA + Fatty acid (Iso-C16:1) ⇌ PPi + H+ + AMP + Iso-C16:1 CoA  (cytosol)
   Genes: QQR13478_1

70. fatty-acid--CoA ligase (anteiso-C17:1), EC 6.2.1.2, 6.2.1.3
   ATP + CoA + Fatty acid (Anteiso-C17:1) ⇌ PPi + H+ + AMP + Anteiso-C17:1 CoA  (cytosol)
   Genes: QQR13478_1

71. fatty-acid--CoA ligase (Iso-C17:1), EC 6.2.1.2, 6.2.1.3
   ATP + CoA + Fatty acid (Iso-C17:1) ⇌ PPi + H+ + AMP + Iso-C17:1 CoA  (cytosol)
   Genes: QQR13478_1

72. fatty-acid--CoA ligase (Iso-C14:0), EC 6.2.1.2, 6.2.1.3
   ATP + CoA + fa1 → PPi + AMP + Iso-C14:0 CoA  (cytosol)
   Genes: QQR13478_1

73. fatty-acid--CoA ligase (anteiso-C15:0), EC 6.2.1.2, 6.2.1.3
   ATP + CoA + fa4 → PPi + AMP + Anteiso-C15:0 CoA  (cytosol)
   Genes: QQR13478_1

74. fatty-acid--CoA ligase (Iso-C15:0), EC 6.2.1.2, 6.2.1.3
   ATP + CoA + fa3 → PPi + AMP + Iso-C15:0 CoA  (cytosol)
   Genes: QQR13478_1

75. fatty-acid--CoA ligase (Iso-C16:0), EC 6.2.1.2, 6.2.1.3
   ATP + CoA + fa6 → PPi + AMP + Iso-C16:0 CoA  (cytosol)
   Genes: QQR13478_1

76. fatty-acid--CoA ligase (Iso-C17:0), EC 6.2.1.2, 6.2.1.3
   ATP + CoA + fa11 → PPi + AMP + Iso-C17:0 CoA  (cytosol)
   Genes: QQR13478_1

77. acyl coa transferase (c18:1(c9)), EC 6.2.1.2, 6.2.1.3
   ATP + CoA + Oleate → PPi + H+ + AMP + cis-octadec-9-enoyl-coa  (cytosol)
   Genes: QQR13478_1

78. b-ketoacyl synthetase (Iso-C14:0), EC 2.3.1.179, 2.3.1.41
   12 H+ + 8 NADPH + 4 Malonyl-acyl-carrierprotein- + Iso-C6:0 ACP → 4 H2O + 4 CO2 + 8 NADP + 4 ACP + Iso-C14:0 ACP  (cytosol)
   Genes: QQR11103_1 or QQR12979_1

79. b-ketoacyl synthetase (Iso-C15:0), EC 2.3.1.179, 2.3.1.41
   12 H+ + 8 NADPH + 4 Malonyl-acyl-carrierprotein- + Iso-C7:0 ACP → 4 H2O + 4 CO2 + 8 NADP + 4 ACP + iso-C15:0 ACP  (cytosol)
   Genes: QQR11103_1 or QQR12979_1

80. b-ketoacyl synthetase (C15:0), EC 2.3.1.179, 2.3.1.41
   15 H+ + 10 NADPH + 5 Malonyl-acyl-carrierprotein- + Fatty Acid (n-C5:0 ACP) → 5 H2O + 5 CO2 + 10 NADP + 5 ACP + pentadecanoyl-ACP (n-C15:0ACP)  (cytosol)
   Genes: QQR11103_1 or QQR12979_1

81. b-ketoacyl synthetase (Iso-C16:0), EC 2.3.1.179, 2.3.1.41
   15 H+ + 10 NADPH + 5 Malonyl-acyl-carrierprotein- + Iso-C6:0 ACP → 5 H2O + 5 CO2 + 10 NADP + 5 ACP + Iso-C16:0 ACP  (cytosol)
   Genes: QQR11103_1 or QQR12979_1

82. b-ketoacyl synthetase (C17:0), EC 2.3.1.179, 2.3.1.41
   18 H+ + 12 NADPH + 6 Malonyl-acyl-carrierprotein- + Fatty Acid (n-C5:0 ACP) → 6 H2O + 6 CO2 + 12 NADP + 6 ACP + heptadecanoyl-ACP (n-C17:0ACP)  (cytosol)
   Genes: QQR11103_1 or QQR12979_1

83. MALONYL-ACPDECARBOX-RXN, EC 2.3.1.179, 2.3.1.41
   H+ + Malonyl-acyl-carrierprotein- → CO2 + Acetyl-ACP  (cytosol)
   Genes: QQR11103_1 or QQR12979_1

84. Acyl-[acyl-carrier-protein]:malonyl-[acyl-carrier-protein] C-acyltransferase (decarboxylating), EC 2.3.1.180
   H+ + Malonyl-acyl-carrierprotein- + Acetyl-ACP → CO2 + Acetoacetyl-ACP + ACP  (cytosol)
   Genes: QQR11098_1 or QQR11103_1 or QQR11284_1 or QQR11360_1 or QQR12979_1

Subsystem: stearate biosynthesis II (bacteria and plants)